Purine metabolism in Anaplasma centrale str. Israel
Subsystem of KBase model GCF_000024505.1, a genome-scale metabolic model of Anaplasma centrale str. Israel. It holds 25 reactions and 18 genes.
The model file names no subsystems; reactions are grouped by the subsystem or pathway that their identifiers have in BiGG, VMH, KEGG or MetaCyc, so a group may be only a fragment of its pathway.

1. ATP:AMP phosphotransferase, EC 2.7.4.3
   ATP + AMP + H+ <=> 2 ADP  (cytosol)
   Genes: ACIS_RS01915

2. 1-(5-Phospho-D-ribosyl)-5-amino-4-imidazolecarboxylate carboxy-lyase, EC 4.1.1.21
   H+ + 5'-Phosphoribosyl-4-carboxy-5-aminoimidazole => CO2 + AIR  (cytosol)
   Genes: (ACIS_RS01355 and ACIS_RS00010) or ACIS_RS01355 or ACIS_RS00010

3. 2-(Formamido)-N1-(5-phosphoribosyl)acetamidine cyclo-ligase (ADP-forming), EC 6.3.3.1
   ATP + 5'-Phosphoribosylformylglycinamidine <=> ADP + Phosphate + H+ + AIR  (cytosol)
   Genes: ACIS_RS01520

4. rxn04457
   5-Hydroxy-2-oxo-4-ureido-2,5-dihydro-1H-imidazole-5-carboxylate => CO2 + (R)-Allantoin  (cytosol)

5. 5-phosphoribosylamine:diphosphate phospho-alpha-D-ribosyltransferase (glutamate-amidating), EC 2.4.2.14
   H2O + L-Glutamine + PRPP => PPi + L-Glutamate + H+ + 5-Phosphoribosylamine  (cytosol)
   Genes: ACIS_RS00300

6. 5-Phospho-D-ribosylamine:glycine ligase (ADP-forming), EC 6.3.4.13
   ATP + Glycine + 5-Phosphoribosylamine => ADP + Phosphate + H+ + GAR  (cytosol)
   Genes: ACIS_RS01445

7. 10-Formyltetrahydrofolate:5'-phosphoribosylglycinamide formyltransferase, EC 2.1.2.2
   10-Formyltetrahydrofolate + GAR <=> H+ + Tetrahydrofolate + N-Formyl-GAR  (cytosol)
   Genes: ACIS_RS01610

8. 10-Formyltetrahydrofolate:5'-phosphoribosyl-5-amino-4-imidazolecarboxamide formyltransferase, EC 2.1.2.3
   10-Formyltetrahydrofolate + AICAR <=> Tetrahydrofolate + FAICAR  (cytosol)
   Genes: ACIS_RS01150

9. IMP 1,2-hydrolase (decyclizing), EC 2.1.2.3, 3.5.4.10
   H2O + IMP <=> FAICAR  (cytosol)
   Genes: ACIS_RS01150

10. 5'-Phosphoribosylformylglycinamide:L-glutamine amido-ligase (ADP-forming), EC 6.3.5.3
   H2O + ATP + L-Glutamine + N-Formyl-GAR => ADP + Phosphate + L-Glutamate + H+ + 5'-Phosphoribosylformylglycinamidine  (cytosol)
   Genes: ACIS_RS01595 and ACIS_RS01555

11. ATP:GDP phosphotransferase, EC 2.7.4.6
   ATP + GDP <=> ADP + GTP  (cytosol)
   Genes: ACIS_RS01000

12. IMP:L-aspartate ligase (GDP-forming), EC 6.3.4.4
   GTP + L-Aspartate + IMP => Phosphate + GDP + 2 H+ + Adenylosuccinate  (cytosol)
   Genes: ACIS_RS02055

13. N6-(1,2-dicarboxyethyl)AMP AMP-lyase (fumarate-forming), EC 4.3.2.2
   Adenylosuccinate <=> AMP + Fumarate  (cytosol)
   Genes: ACIS_RS03825

14. 1-(5'-Phosphoribosyl)-5-amino-4-(N-succinocarboxamide)-imidazole AMP-lyase, EC 4.3.2.2
   SAICAR <=> H+ + Fumarate + AICAR  (cytosol)
   Genes: ACIS_RS03825

15. ATP:(d)GMP phosphotransferase, EC 2.7.4.12, 2.7.4.8
   ATP + H+ + dGMP <=> ADP + dGDP  (cytosol)
   Genes: ACIS_RS04580

16. ATP:dGDP phosphotransferase, EC 2.7.4.6
   ATP + dGDP <=> ADP + dGTP  (cytosol)
   Genes: ACIS_RS01000

17. 1-(5-Phosphoribosyl)-5-amino-4-carboxyimidazole:L-aspartate ligase (ADP-forming), EC 6.3.2.6
   ATP + L-Aspartate + 5'-Phosphoribosyl-4-carboxy-5-aminoimidazole => ADP + Phosphate + H+ + SAICAR  (cytosol)
   Genes: ACIS_RS04740

18. ATP:IDP phosphotransferase, EC 2.7.4.6
   ATP + IDP <=> ADP + ITP  (cytosol)
   Genes: ACIS_RS01000

19. 2'-Deoxyadenosine 5'-diphosphate:oxidized-thioredoxin 2'-oxidoreductase, EC 1.17.4.1
   ADP + trdrd => H2O + dADP + trdox  (cytosol)
   Genes: ACIS_RS03435 or ACIS_RS02040

20. ATP:dAMP phosphotransferase, EC 2.7.4.11, 2.7.4.3
   ATP + H+ + dAMP <=> ADP + dADP  (cytosol)
   Genes: ACIS_RS01915

21. ATP:dADP phosphotransferase, EC 2.7.4.6
   ATP + dADP <=> ADP + dATP  (cytosol)
   Genes: ACIS_RS01000

22. IMP:NAD+ oxidoreductase, EC 1.1.1.205
   H2O + NAD + IMP <=> NADH + H+ + XMP  (cytosol)
   Genes: ACIS_RS04860

23. Xanthosine-5'-phosphate:ammonia ligase (AMP-forming), EC 6.3.4.1, 6.3.5.2
   ATP + NH3 + XMP => PPi + AMP + 3 H+ + GMP  (cytosol)

24. ATP:GMP phosphotransferase, EC 2.7.4.8
   ATP + H+ + GMP <=> ADP + GDP  (cytosol)
   Genes: ACIS_RS04580

25. 2'-Deoxyguanosine 5'-diphosphate:oxidized-thioredoxin 2'-oxidoreductase, EC 1.17.4.1
   GDP + trdrd => H2O + dGDP + trdox  (cytosol)
   Genes: ACIS_RS03435 or ACIS_RS02040